Halo-GEM_v1 (Halo-GEM): Exchange and demand reactions
Organism: an organism that the file does not name
48 reactions.

Boundary reactions, extracellular space, both ways: Sodium; Cl-; D-Glucose; Urea CH4N2O; Magnesium; Sulfate; Phosphate; Iron (Fe3+); Ammonium; Citrate; Fe2+; Ca2+; Zn2+; Manganese; Co2+; K+; Copper; Ni2+; Molybdate; O2.

Boundary reactions, extracellular space, leaves the system: L-Alanine; L-Cysteine; L-Aspartate; L-Glutamate; L-Phenylalanine; Glycine; L-Histidine; L-Isoleucine; L-Lysine; L-Leucine; L-Methionine; L-Asparagine; L-Proline; L-Glutamine; L-Arginine; L-Serine; L-Threonine; L-Valine; L-Tryptophan; L-Tyrosine; Adenine; Trehalose; L-Lactate; Acetate; Pyruvate; CO2; H2O.

Boundary reactions, cytosol, leaves the system: PHA.